Pantothenate and CoA biosynthesis in Borrelia crocidurae str. Achema
Subsystem of 1155096.3 (emmamglass/PATHGENN), a genome-scale metabolic model of Borrelia crocidurae str. Achema. It holds 9 reactions and 7 genes.
The model file names no subsystems; reactions are grouped by the subsystem or pathway that their identifiers have in BiGG, VMH, KEGG or MetaCyc, so a group may be only a fragment of its pathway.
The model names genes by KEGG entries, such as bcw:Q7M_532. These are probably homologs, not this organism's own genes.

- Pantetheine + ATP ⇌ Phosphopantetheine + ADP + H+ in the cytosol. ATP:pantothenate 4'-phosphotransferase (EC 2.7.1.33, 2.7.1.34), encoded by bcw:Q7M_532.
- ATP + Phosphopantetheine → Dephospho-CoA + PPi in the cytosol. Pantetheine-Phosphate Adenylyltransferase (EC 2.7.7.3), encoded by bdu:BDU_704.
- ATP + Dephospho-CoA → ADP + CoA + H+ in the cytosol. Dephospho-Coa Kinase (EC 2.7.1.24), encoded by bdu:BDU_549.
- PAN + ATP ⇌ 4-phosphopantothenate + ADP + H+ in the cytosol. ATP:pantothenate 4'-phosphotransferase (EC 2.7.1.33), encoded by bcw:Q7M_532.
- L-Cysteine + 4-phosphopantothenate + CTP → PPi + CMP + 2 H+ + (R)-4'-Phosphopantothenoyl-L-cysteine in the cytosol. (R)-4'-Phosphopantothenate:L-Cysteine Ligase (EC 6.3.2.5), encoded by bcw:Q7M_829 or bre:BRE_823.
- N-Pantothenoylcysteine + ATP ⇌ (R)-4'-Phosphopantothenoyl-L-cysteine + ADP + H+ in the cytosol. ATP:pantothenate 4'-phosphotransferase (EC 2.7.1.33), encoded by bcw:Q7M_532.
- (R)-4'-Phosphopantothenoyl-L-cysteine + H+ → CO2 + Phosphopantetheine in the cytosol. N-[(R)-4'-Phosphopantothenoyl]-L-cysteine carboxy-lyase (EC 4.1.1.36), encoded by bcw:Q7M_829 or bre:BRE_823.
- apo-ACP + CoA ⇌ Adenosine 3-5-bisphosphate + ACP in the cytosol. CoA:apo-[acyl-carrier-protein] pantetheinephosphotransferase (EC 2.7.8.-, 2.7.8.7), encoded by bcw:Q7M_16.
- Pantoate + NADP ⇌ 2-Dehydropantoate + NADPH + H+ in the cytosol. (R)-Pantoate:NADP+ 2-oxidoreductase (EC 1.1.1.169), encoded by sdz:Asd1617_00381.

Genes: bcw:Q7M_532, bcw:Q7M_16, bdu:BDU_704, sdz:Asd1617_00381, bcw:Q7M_829, bre:BRE_823, bdu:BDU_549